reduced_model_S38 (LewisLabUCSD/iCHO3K): TRANSPORT, EXTRACELLULAR (part 1 of 7)
Organism: an organism or community that the file does not name
978 reactions and 215 genes.

1. Transport of 11-Deoxycortisol, Extracellular (11DOCRTSLte)
   atp c10h12n5o13p3 [cytosol] + h2o [cytosol] + 11-deoxycortisol [cytosol] => H+ [cytosol] + phosphate [cytosol] + adp c10h12n5o10p2 [cytosol] + 11-deoxycortisol [extracellular space]
   Genes: Abcb1

2. Transport of 11-Deoxycorticosterone, Extracellular (11DOCRTSTRNte)
   atp c10h12n5o13p3 [cytosol] + h2o [cytosol] + 11-deoxycorticosterone [cytosol] => H+ [cytosol] + phosphate [cytosol] + adp c10h12n5o10p2 [cytosol] + 11-deoxycorticosterone [extracellular space]
   Genes: Abcb1

3. Transport of 12-Hydroperoxyeicosa-5, 8, 10, 14-Tetraenoate, by FATP (12HPETATP)
   atp c10h12n5o13p3 [cytosol] + h2o [cytosol] + 12(S)-HPETE [cytosol] => H+ [cytosol] + phosphate [cytosol] + adp c10h12n5o10p2 [cytosol] + 12(S)-HPETE [extracellular space]
   Genes: Slc27a1 or Slc27a4

4. Transport of 17Alpha-Hydroxypregnenolone, Extracellular (17AHPRGNLONEte)
   atp c10h12n5o13p3 [cytosol] + h2o [cytosol] + 17alpha-hydroxypregnenolone [cytosol] => H+ [cytosol] + phosphate [cytosol] + adp c10h12n5o10p2 [cytosol] + 17alpha-hydroxypregnenolone [extracellular space]
   Genes: Abcb1

5. Transport of 17Alpha-Hydroxyprogesterone, Extracellular (17AHPRGSTRNte)
   atp c10h12n5o13p3 [cytosol] + h2o [cytosol] + 17alpha-hydroxyprogesterone [cytosol] => H+ [cytosol] + phosphate [cytosol] + adp c10h12n5o10p2 [cytosol] + 17alpha-hydroxyprogesterone [extracellular space]
   Genes: Abcb1

6. Transport As Vitamin D (1A25DHVITD3te)
   1-alpha,25-dihydroxyvitamin d3 [extracellular space] => 1-alpha,25-dihydroxyvitamin d3 [cytosol]
   Genes: Scarb1 or Cd36 or Npc1l1

7. N1-Methylnicotinamide transport (1MNCAMti)
   atp c10h12n5o13p3 [cytosol] + h2o [cytosol] + 1 methylnicotinamide c7h9n2o [cytosol] => H+ [cytosol] + phosphate [cytosol] + adp c10h12n5o10p2 [cytosol] + 1 methylnicotinamide c7h9n2o [extracellular space]
   Genes: Abcb1

8. 2-Hydroxyphenylacetate Proton Symport, Cytosol (2HYOXPLCte)
   H+ [cytosol] + 2-hydroxyphenylacetate [cytosol] <=> H+ [extracellular space] + 2-hydroxyphenylacetate [extracellular space]
   Genes: Slc16a7 or Slc16a1 or Slc16a3 or Slc16a8 or Slc16a14

9. 3,4-Dihydroxyphenylethyleneglycol transport (diffusion) (34DHOXPEGt)
   3,4-dihydroxyphenylethyleneglycol [cytosol] <=> 3,4-dihydroxyphenylethyleneglycol [extracellular space]

10. xenobiotic transport (4HDEBRISOQUINEte)
   4hdebrisoquine c [extracellular space] <=> 4hdebrisoquine c [cytosol]

11. exit of hydroxy-proline across the basolateral surface of enterocytes (4HPROLTASCT1)
   trans 4 hydroxy l proline c5h9no3 [cytosol] + sodium [extracellular space] <=> sodium [cytosol] + trans 4 hydroxy l proline c5h9no3 [extracellular space]
   Genes: Slc1a4

12. 4-methylpentanal transport (4MPTNLte)
   4-methylpentanal [cytosol] <=> 4-methylpentanal [extracellular space]

13. xenobiotic transport (4MTOLBUTAMIDEte)
   4mtolbutamide c [extracellular space] <=> 4mtolbutamide c [cytosol]

14. glucuronidated compound transport (5ADTSTSTERONEGLCte)
   atp c10h12n5o13p3 [cytosol] + h2o [cytosol] + 5alpha-dihydrotestosterone glucuronide [cytosol] => H+ [cytosol] + phosphate [cytosol] + adp c10h12n5o10p2 [cytosol] + 5alpha-dihydrotestosterone glucuronide [extracellular space]
   Genes: Abcc1

15. 5-formyltetrahydrofolate transport via anion exchange (5FTHFt2)
   5-formyltetrahydrofolate [extracellular space] + hydroxide ion ho [cytosol] <=> 5-formyltetrahydrofolate [cytosol] + hydroxide ion ho [extracellular space]
   Genes: Slc19a1

16. 5-methyltetrahydrofolate transport via anion exchange (5MTHFt2)
   hydroxide ion ho [cytosol] + 5-methyltetrahydrofolate [extracellular space] <=> 5-methyltetrahydrofolate [cytosol] + hydroxide ion ho [extracellular space]
   Genes: Slc19a1

17. folate transport via anion exchange (FOLt2)
   hydroxide ion ho [cytosol] + folate [extracellular space] <=> hydroxide ion ho [extracellular space] + folate [cytosol]
   Genes: Slc19a1

18. Folate Transport by ABCa11 (FOLABCCte)
   atp c10h12n5o13p3 [cytosol] + h2o [cytosol] + folate [cytosol] => H+ [cytosol] + phosphate [cytosol] + adp c10h12n5o10p2 [cytosol] + folate [extracellular space]
   Genes: Abcc1 or Abcc2 or Abcb4 or Abcc4 or Abcc5 or Abcg2

19. Folate facilitated diffusion (r0963)
   folate [extracellular space] => folate [cytosol]
   Genes: Folr1

20. tetrahydrofolate transport via anion exchange (THFt2)
   hydroxide ion ho [cytosol] + 5,6,7,8-tetrahydrofolate [extracellular space] <=> 5,6,7,8-tetrahydrofolate [cytosol] + hydroxide ion ho [extracellular space]
   Genes: Slc19a1

21. Transport of 7-Ketolithocholate, Active Transport (7KILTCHOLATP)
   atp c10h12n5o13p3 [cytosol] + h2o [cytosol] + 7-ketolithocholate [cytosol] => H+ [cytosol] + phosphate [cytosol] + adp c10h12n5o10p2 [cytosol] + 7-ketolithocholate [extracellular space]
   Genes: Abcb11 or Abcc3 or Abcc2

22. Transport of 7-Ketolithocholate, Sodium Symport (7KILTCHOLt)
   sodium [cytosol] + 7-ketolithocholate [cytosol] <=> sodium [extracellular space] + 7-ketolithocholate [extracellular space]
   Genes: Slc10a1 or Slc10a2

23. 4-aminobutyrate reversible transport in via proton symport (ABUTt2r)
   H+ [extracellular space] + 4-aminobutanoate [extracellular space] <=> H+ [cytosol] + 4-aminobutanoate [cytosol]
   Genes: LOC100765800 or LOC100766093

24. acetyl-coa transport (ACCOAgt)
   acetyl-coa [cytosol] <=> acetyl-coa [Golgi apparatus]
   Genes: Slc33a1

25. acetone transport via proton symport (ACETONEt2)
   H+ [extracellular space] + Acetone [extracellular space] <=> H+ [cytosol] + Acetone [cytosol]
   Genes: Slc16a1 or Slc16a3 or Slc16a7

26. blood group intracellular transport (ACNACNGAL14ACGLCGALGLUSIDEte)
   3',8'-ld1 [extracellular space] <=> 3',8'-ld1 [cytosol]

27. adenine reversible transport, cytosol (ADEt)
   adenine [extracellular space] <=> adenine [cytosol]
   Genes: Slc29a2 or LOC100754792

28. Adenosine Transport Cnt3 (ADNCNT3tc)
   H+ [extracellular space] + adenosine [extracellular space] <=> H+ [cytosol] + adenosine [cytosol]
   Genes: LOC100758335 or Slc29a4

29. adenosine facilated transport in cytosol (ADNt)
   adenosine [extracellular space] <=> adenosine [cytosol]
   Genes: Slc29a2 or LOC100754792

30. 1-Alkyl 2-Acylglycerol 3-Phosphocholine Transport (AK2LGCHOLABCt)
   atp c10h12n5o13p3 [cytosol] + h2o [cytosol] + 1-alkyl 2-lysoglycerol 3-phosphocholine [cytosol] => H+ [cytosol] + phosphate [cytosol] + adp c10h12n5o10p2 [cytosol] + 1-alkyl 2-lysoglycerol 3-phosphocholine [extracellular space]
   Genes: Abcb4 or Abca1 or Atp8b1 or Atp8b2 or Atp10a

31. aldosterone transport (ALDSTRNte)
   aldstrn c [cytosol] <=> aldstrn c [extracellular space]
   Genes: Abcb1

32. Transport of 5Alpha-Androstane-3, 17-Dione, Extracellular (ANDRSTANDRte)
   atp c10h12n5o13p3 [cytosol] + h2o [cytosol] + 5alpha-androstane-3,17-dione [cytosol] => H+ [cytosol] + phosphate [cytosol] + adp c10h12n5o10p2 [cytosol] + 5alpha-androstane-3,17-dione [extracellular space]
   Genes: Abcb1

33. Transport of Androst-4-Ene-3, 17-Dione, Extracellular (ANDRSTNDNte)
   atp c10h12n5o13p3 [cytosol] + h2o [cytosol] + androst-4-ene-3,17-dione [cytosol] => H+ [cytosol] + phosphate [cytosol] + adp c10h12n5o10p2 [cytosol] + androst-4-ene-3,17-dione [extracellular space]
   Genes: Abcb1

34. glucuronidated compound transport (ANDRSTRNGLCte)
   atp c10h12n5o13p3 [cytosol] + h2o [cytosol] + androsterone glucuronide [cytosol] => H+ [cytosol] + phosphate [cytosol] + adp c10h12n5o10p2 [cytosol] + androsterone glucuronide [extracellular space]
   Genes: Abcc1 or Abcc2 or Abcc3

35. xenobiotic transport (ANTIPYRENEte)
   antipyrene c [extracellular space] <=> antipyrene c [cytosol]

36. Aquacob(III)alamin uptake (AQCOBALt)
   aquacob(iii)alamin [extracellular space] => aquacob(iii)alamin [cytosol]
   Genes: Mtrr

37. L-arabinoase extracellular transport (ARAB_Lt)
   l-arabinose [extracellular space] <=> l-arabinose [cytosol]
   Genes: Slc2a1

38. fatty acid transport via diffusion (ARACHt)
   arachidic acid [extracellular space] <=> arachidic acid [cytosol]
   Genes: Slc27a1 or Slc27a4 or Cd36

39. L-ascorbate transport via proton symport (ASCBt4)
   l-ascorbate [extracellular space] + sodium [extracellular space] <=> l-ascorbate [cytosol] + sodium [cytosol]
   Genes: Slc23a2 or Slc23a1

40. B-alanine secretion via secretory vesicle (ATP driven) (BALAVECSEC)
   atp c10h12n5o13p3 [cytosol] + h2o [cytosol] + 3 beta-alanine [cytosol] => H+ [cytosol] + phosphate [cytosol] + adp c10h12n5o10p2 [cytosol] + 3 beta-alanine [extracellular space]
   Genes: Slc32a1

41. BiGGEx09
   hyaluronan [extracellular space] => hyaluronan [cytosol]

42. bilirubin beta-diglucuronide transport MDR (BILDGLCURte)
   atp c10h12n5o13p3 [cytosol] + h2o [cytosol] + bilirubin beta-diglucuronide [cytosol] => H+ [cytosol] + phosphate [cytosol] + adp c10h12n5o10p2 [cytosol] + bilirubin beta-diglucuronide [extracellular space]
   Genes: Abcc1 or Abcc2 or Abcc3

43. Biotin reversible transport via proton symport (BTNt2)
   H+ [extracellular space] + biotin [extracellular space] <=> H+ [cytosol] + biotin [cytosol]
   Genes: Slc16a1

44. Biotin transport via sodium symport (BTNt3i)
   atp c10h12n5o13p3 [cytosol] + h2o [cytosol] + 2 sodium [extracellular space] + biotin [extracellular space] => H+ [cytosol] + phosphate [cytosol] + adp c10h12n5o10p2 [cytosol] + 2 sodium [cytosol] + biotin [cytosol]
   Genes: Slc5a6

45. beta-Tocopherol (Vit. E) transport (BVITEt)
   beta-tocopherol [extracellular space] => beta-tocopherol [cytosol]
   Genes: Abca1 or Scarb1 or Ldlr

46. Transport of 5Alpha-Pregnane-3, 20-Dione, Extracellular (C03681te)
   atp c10h12n5o13p3 [cytosol] + h2o [cytosol] + 5alpha-pregnane-3,20-dione [cytosol] => H+ [cytosol] + phosphate [cytosol] + adp c10h12n5o10p2 [cytosol] + 5alpha-pregnane-3,20-dione [extracellular space]
   Genes: Abcb1

47. Transport of Lithocholate, Active Transport (C03990ATP)
   atp c10h12n5o13p3 [cytosol] + h2o [cytosol] + lithocholate [cytosol] => H+ [cytosol] + phosphate [cytosol] + adp c10h12n5o10p2 [cytosol] + lithocholate [extracellular space]
   Genes: Abcb11 or Abcc3 or Abcc2

48. Transport of Lithocholate, Sodium Symport (C03990t)
   sodium [cytosol] + lithocholate [cytosol] <=> sodium [extracellular space] + lithocholate [extracellular space]
   Genes: Slc10a1 or Slc10a2

49. Transport of Deoxycholate (C04483t1)
   atp c10h12n5o13p3 [cytosol] + h2o [cytosol] + deoxycholate [cytosol] => H+ [cytosol] + phosphate [cytosol] + adp c10h12n5o10p2 [cytosol] + deoxycholate [extracellular space]
   Genes: Abcb11 or Abcc3 or Abcc2

50. Transport of 2-Methoxyestrone, Extracellular (C05299te)
   atp c10h12n5o13p3 [cytosol] + h2o [cytosol] + 2-methoxyestrone [cytosol] => H+ [cytosol] + phosphate [cytosol] + adp c10h12n5o10p2 [cytosol] + 2-methoxyestrone [extracellular space]
   Genes: Abcb1

51. Transport of 2-Hydroxyestradiol-17Beta, Extracellular (C05301te)
   atp c10h12n5o13p3 [cytosol] + h2o [cytosol] + 2-hydroxyestradiol-17beta [cytosol] => H+ [cytosol] + phosphate [cytosol] + adp c10h12n5o10p2 [cytosol] + 2-hydroxyestradiol-17beta [extracellular space]
   Genes: Abcb1

52. Transport of 2-Methoxyestradiol-17Beta, Extracellular (C05302te)
   atp c10h12n5o13p3 [cytosol] + h2o [cytosol] + 2-methoxyestradiol-17beta [cytosol] => H+ [cytosol] + phosphate [cytosol] + adp c10h12n5o10p2 [cytosol] + 2-methoxyestradiol-17beta [extracellular space]
   Genes: Abcb1

53. Transport of Taurodeoxycholate (C05463t1)
   atp c10h12n5o13p3 [cytosol] + h2o [cytosol] + taurodeoxycholate [cytosol] => H+ [cytosol] + phosphate [cytosol] + adp c10h12n5o10p2 [cytosol] + taurodeoxycholate [extracellular space]
   Genes: Abcb11 or Abcc3 or Abcc2

54. Glucuronidated bile acid excretion (CA-24G) (CA24Gte)
   atp c10h12n5o13p3 [cytosol] + h2o [cytosol] + cholic acid-24glucuronide, ca-24g [cytosol] => H+ [cytosol] + phosphate [cytosol] + adp c10h12n5o10p2 [cytosol] + cholic acid-24glucuronide, ca-24g [extracellular space]
   Genes: Abcc3 or Abcc3 or Abcc3 or Abcc2 or Abcg2

55. cAMP transport (ATP-dependent) (CAMPt)
   atp c10h12n5o13p3 [cytosol] + h2o [cytosol] + camp c10h11n5o6p [cytosol] => H+ [cytosol] + phosphate [cytosol] + adp c10h12n5o10p2 [cytosol] + camp c10h11n5o6p [extracellular space]
   Genes: Abcc4 or Abcc5

56. Glucuronidated bile acid excretion (CDCA-24G) (CDCA24Gte)
   atp c10h12n5o13p3 [cytosol] + h2o [cytosol] + chenodeoxycholic acid-24glucuronide, cdca-24g [cytosol] => H+ [cytosol] + phosphate [cytosol] + adp c10h12n5o10p2 [cytosol] + chenodeoxycholic acid-24glucuronide, cdca-24g [extracellular space]
   Genes: Abcc3 or Abcb11 or Abcc2 or Abcg2

57. Glucuronidated bile acid excretion (CDCA-3G) (CDCA3Gte)
   atp c10h12n5o13p3 [cytosol] + h2o [cytosol] + chenodeoxycholic acid-3glucuronide, cdca-3g [cytosol] => H+ [cytosol] + phosphate [cytosol] + adp c10h12n5o10p2 [cytosol] + chenodeoxycholic acid-3glucuronide, cdca-3g [extracellular space]
   Genes: Abcc3 or Abcb11 or Abcc2 or Abcg2

58. Transport of 17Alpha-Hydroxypregnenolone Sulfate, Extracellular (CE1352te)
   atp c10h12n5o13p3 [cytosol] + h2o [cytosol] + 17alpha-hydroxypregnenolone sulfate [cytosol] => H+ [cytosol] + phosphate [cytosol] + adp c10h12n5o10p2 [cytosol] + 17alpha-hydroxypregnenolone sulfate [extracellular space]
   Genes: Abcb1

59. Transport (ATP-Dependent) into Extracellular Space (CE1447te)
   atp c10h12n5o13p3 [cytosol] + h2o [cytosol] + 11-Dehydro-thromboxane B2 [cytosol] => H+ [cytosol] + phosphate [cytosol] + adp c10h12n5o10p2 [cytosol] + 11-Dehydro-thromboxane B2 [extracellular space]
   Genes: Abcc4 or Abcc1

60. Transport of 5Alpha-Androstane-3Alpha, 17Beta-Diol, Extracellular (CE2209te)
   atp c10h12n5o13p3 [cytosol] + h2o [cytosol] + 5alpha-androstane-3alpha,17beta-diol [cytosol] => H+ [cytosol] + phosphate [cytosol] + adp c10h12n5o10p2 [cytosol] + 5alpha-androstane-3alpha,17beta-diol [extracellular space]
   Genes: Abcb1

61. Transport of Allopregnanolone, Extracellular (CE2211te)
   atp c10h12n5o13p3 [cytosol] + h2o [cytosol] + allopregnanolone [cytosol] => H+ [cytosol] + phosphate [cytosol] + adp c10h12n5o10p2 [cytosol] + allopregnanolone [extracellular space]
   Genes: Abcb1

62. Transport of 11-Cis-Eicosenoate, Active (CE2510ABCt)
   atp c10h12n5o13p3 [cytosol] + h2o [cytosol] + 11-cis-eicosenoate [extracellular space] => H+ [cytosol] + phosphate [cytosol] + adp c10h12n5o10p2 [cytosol] + 11-cis-eicosenoate [cytosol]
   Genes: Slc27a1 or Slc27a2 or Slc27a3 or Slc27a4 or Slc27a5 or Slc27a6

63. HMR 0292 (HMR_0292)
   11-cis-eicosenoate [extracellular space] <=> 11-cis-eicosenoate [cytosol]
   Genes: Slc27a6 or Fabp3 or Slc27a1 or Cd36 or Slc27a3 or LOC100754451 or Fabp1 or Fabp7 or Fabp5 or Slc27a4 or Fabp6 or Fabp4 or Fabp12 or Fabp9

64. Transport by Ent1/Ent2 into Extracellular Space (CE2705t)
   7,8-dihydrobiopterin [extracellular space] <=> 7,8-dihydrobiopterin [cytosol]
   Genes: Slc29a2 or LOC100754792

65. Transport of 5-S-Glutathionyl-Dopamine (CE5025t)
   atp c10h12n5o13p3 [cytosol] + h2o [cytosol] + 5-s-glutathionyl-dopamine [cytosol] => H+ [cytosol] + phosphate [cytosol] + adp c10h12n5o10p2 [cytosol] + 5-s-glutathionyl-dopamine [extracellular space]
   Genes: Ralbp1 or Abcc1

66. Transport of 5-S-Glutathionyl-L-Dopa (CE5026t)
   atp c10h12n5o13p3 [cytosol] + h2o [cytosol] + 5-s-glutathionyl-l-dopa [cytosol] => H+ [cytosol] + phosphate [cytosol] + adp c10h12n5o10p2 [cytosol] + 5-s-glutathionyl-l-dopa [extracellular space]
   Genes: Ralbp1 or Abcc1

67. Transport of 21-Hydroxyallopregnanolone, Extracellular (CE5072te)
   atp c10h12n5o13p3 [cytosol] + h2o [cytosol] + 21-hydroxyallopregnanolone [cytosol] => H+ [cytosol] + phosphate [cytosol] + adp c10h12n5o10p2 [cytosol] + 21-hydroxyallopregnanolone [extracellular space]
   Genes: Abcb1

68. Transport (ATP-Dependent) into Extracellular Space (CE7085te)
   atp c10h12n5o13p3 [cytosol] + h2o [cytosol] + 5-hepe; 5-hydroxyeicosapentaenoate [cytosol] => H+ [cytosol] + phosphate [cytosol] + adp c10h12n5o10p2 [cytosol] + (+-)-5-hydroxy-6e,8z,11z,14z,17z-eicosapentaenoic acid [extracellular space]
   Genes: Abcc4 or Abcc1

69. Transport (ATP-Dependent) into Extracellular Space (CE7090te)
   atp c10h12n5o13p3 [cytosol] + h2o [cytosol] + 18r-hepe [cytosol] => H+ [cytosol] + phosphate [cytosol] + adp c10h12n5o10p2 [cytosol] + 18r-hydroxy-5z,8z,11z,14z,16e-eicosapentaenoic acid [extracellular space]
   Genes: Abcc4 or Abcc1

70. Transport (ATP-Dependent) into Extracellular Space (CE7096te)
   atp c10h12n5o13p3 [cytosol] + h2o [cytosol] + 5,15-dihete [cytosol] => H+ [cytosol] + phosphate [cytosol] + adp c10h12n5o10p2 [cytosol] + 5,15-dihete [extracellular space]
   Genes: Abcc4 or Abcc1

71. cGMP transport (ATP-dependent) (CGMPt)
   atp c10h12n5o13p3 [cytosol] + h2o [cytosol] + 3',5'-cyclic gmp [cytosol] => H+ [cytosol] + phosphate [cytosol] + adp c10h12n5o10p2 [cytosol] + 3',5'-cyclic gmp [extracellular space]
   Genes: Abcc4 or Abcc5

72. hydrolysis of cholesterol ester by cholesterol esterase (CHOLESTle), EC 3.1.1.13
   h2o + cholesterol ester => H+ + chsterol c + rtotal c  (extracellular space)
   Genes: Lipa

73. Choline uniport (CHOLtu)
   H+ [cytosol] + choline c5h14no [extracellular space] <=> H+ [extracellular space] + choline c5h14no [cytosol]
   Genes: Slc22a2 or Slc44a2

74. citrate transport via sodium symport (CITt4_4)
   4 sodium [extracellular space] + citrate [extracellular space] <=> citrate [cytosol] + 4 sodium [cytosol]
   Genes: Slc13a5

75. Transport of q10 (Coqe)
   ubiquinone-10 [extracellular space] <=> ubiquinone-10 [cytosol]

76. CO transporter via diffusion (COt)
   carbon monoxide [cytosol] <=> carbon monoxide [extracellular space]

77. xenobiotic transport (COUMARINte)
   coumarin; 2h-1-benzopyran-2-one [extracellular space] <=> coumarin; 2h-1-benzopyran-2-one [cytosol]
   Genes: Slco3a1

78. chondroitin sulfate A transport, golgi to extracellular (CSPG_At)
   chondroitin sulfate a (galnac4s-glca) proteoglycan [Golgi apparatus] => chondroitin sulfate a (galnac4s-glca) proteoglycan [extracellular space]

79. chondroitin sulfate B transport, golgi to extracellular (CSPG_Bt)
   chondroitin sulfate b / dermatan sulfate (idoa2s-galnac4s) proteoglycan [Golgi apparatus] => chondroitin sulfate b / dermatan sulfate (idoa2s-galnac4s) proteoglycan [extracellular space]

80. chondroitin sulfate C transport, golgi to extracellular (CSPG_Ct)
   chondroitin sulfate c (galnac6s-glca) proteoglycan [Golgi apparatus] => chondroitin sulfate c (galnac6s-glca) proteoglycan [extracellular space]

81. chondroitin sulfate D transport, golgi to extracellular (CSPG_Dt)
   chondroitin sulfate d (glcnac6s-glca2s) proteoglycan [Golgi apparatus] => chondroitin sulfate d (glcnac6s-glca2s) proteoglycan [extracellular space]

82. chondroitin sulfate E transport, golgi to extracellular (CSPG_Et)
   chondroitin sulfate e (galnac4,6dis-glca) proteoglycan [Golgi apparatus] => chondroitin sulfate e (galnac4,6dis-glca) proteoglycan [extracellular space]

83. Cyanide transport via diffusion (extracellular to cytosol) (CYANt)
   hydrogen cyanide [extracellular space] <=> hydrogen cyanide [cytosol]

84. cytidine facilated transport in cytosol (CYTDt)
   cytidine [extracellular space] <=> cytidine [cytosol]
   Genes: Slc29a2 or LOC100754792

85. deoxyadenosine transport via diffusion (DADNt4)
   deoxyadenosine [extracellular space] <=> deoxyadenosine [cytosol]
   Genes: Slc29a2

86. Glucuronidated bile acid excretion (DCA-24g) (DCA24Gte)
   atp c10h12n5o13p3 [cytosol] + h2o [cytosol] + deoxycholic acid-24glucuronide, cda-24g [cytosol] => H+ [cytosol] + phosphate [cytosol] + adp c10h12n5o10p2 [cytosol] + deoxycholic acid-24glucuronide, cda-24g [extracellular space]
   Genes: Abcc3 or Abcb11 or Abcc2 or Abcg2

87. Glucuronidated bile acid excretion (DCA-3G) (DCA3Gte)
   atp c10h12n5o13p3 [cytosol] + h2o [cytosol] + deoxycholic acid-3glucuronide, cda-3g [cytosol] => H+ [cytosol] + phosphate [cytosol] + adp c10h12n5o10p2 [cytosol] + deoxycholic acid-3glucuronide, cda-3g [extracellular space]
   Genes: Abcc3 or Abcb11 or Abcc2 or Abcg2

88. debrisoquine uniport (DEBRISOQUINEt)
   debrisoquine c [extracellular space] <=> debrisoquine c [cytosol]
   Genes: Slc22a2

89. dehydroascorbate transport (uniport) (DHAAt1r)
   dehydroascorbate [extracellular space] <=> dehydroascorbate [cytosol]
   Genes: LOC100770570 or Slc2a1

90. Transport of 3Alpha, 7Alpha-Dihydroxy-5Beta-Cholestanate, Active Transport (DHCHOLESTANATEATP)
   atp c10h12n5o13p3 [cytosol] + h2o [cytosol] + 3alpha,7alpha-dihydroxy-5beta-cholestanate [cytosol] => H+ [cytosol] + phosphate [cytosol] + adp c10h12n5o10p2 [cytosol] + 3alpha,7alpha-dihydroxy-5beta-cholestanate [extracellular space]
   Genes: Abcc3 or Abcb11

91. Transport of 3Alpha, 7Alpha-Dihydroxy-5Beta-Cholestanate, Sodium Symport (DHCHOLESTANATEt)
   sodium [cytosol] + 3alpha,7alpha-dihydroxy-5beta-cholestanate [cytosol] <=> sodium [extracellular space] + 3alpha,7alpha-dihydroxy-5beta-cholestanate [extracellular space]
   Genes: Slc10a1 or Slc10a2 or Slc10a4 or Slc10a5

92. Extracellular Transport of Digalactosylceramidesulfate, Active Transport (DIGALSGALSIDEATPte)
   atp c10h12n5o13p3 [cytosol] + h2o [cytosol] + digalactosylceramidesulfate [cytosol] => H+ [cytosol] + phosphate [cytosol] + adp c10h12n5o10p2 [cytosol] + digalactosylceramidesulfate [extracellular space]
   Genes: Abcb1 or Abcc1

93. deoxyinosine transport via diffusion (DINt)
   deoxyinosine [extracellular space] <=> deoxyinosine [cytosol]
   Genes: Slc29a2

94. xenobiotic transport (DMANTIPYRINEte)
   dmantipyrine c [extracellular space] <=> dmantipyrine c [cytosol]

95. D-lactate transport via proton symport (D_LACt2)
   H+ [extracellular space] + (r)-lactate [extracellular space] <=> H+ [cytosol] + (r)-lactate [cytosol]
   Genes: Slc16a7 or Slc16a8 or Slc16a1 or Slc16a3

96. 2,6 dimethylheptanoyl carnitine transport (DMHPTCRNte)
   2,6 dimethylheptanoyl carnitine [cytosol] <=> 2,6 dimethylheptanoyl carnitine [extracellular space]

97. Dopamine 3-O-Glucuronide Transport (DOPA3GLCURt)
   atp c10h12n5o13p3 [cytosol] + h2o [cytosol] + dopamine-3-o-glucuronide [cytosol] => H+ [cytosol] + phosphate [cytosol] + adp c10h12n5o10p2 [cytosol] + dopamine-3-o-glucuronide [extracellular space]
   Genes: Abcc1 or Abcc10

98. Dopamine 4-O-Glucuronide Transport (DOPA4GLCURt)
   atp c10h12n5o13p3 [cytosol] + h2o [cytosol] + dopamine-4-o-glucuronide [cytosol] => H+ [cytosol] + phosphate [cytosol] + adp c10h12n5o10p2 [cytosol] + dopamine-4-o-glucuronide [extracellular space]
   Genes: Abcc1 or Abcc10

99. Transport of 16Alpha-Hydroxydehydroepiandrosterone, Extracellular (EANDRSTRNte)
   atp c10h12n5o13p3 [cytosol] + h2o [cytosol] + 16alpha-hydroxydehydroepiandrosterone [cytosol] => H+ [cytosol] + phosphate [cytosol] + adp c10h12n5o10p2 [cytosol] + 16alpha-hydroxydehydroepiandrosterone [extracellular space]
   Genes: Abcb1

100. xenobiotic transport (EBASTINEOHte)
   hydroxylated ebastine [extracellular space] <=> hydroxylated ebastine [cytosol]
   Genes: Abcb1

101. xenobiotic transport (EBASTINEte)
   ebastine c [extracellular space] <=> ebastine c [cytosol]
   Genes: Abcb1

102. EDRxns036
   (5z,9e,14z)-(8xi,11r,12s)-11,12-epoxy-8-hydroxyicosa-5,9,14-trienoate [cytosol] <=> (5z,9e,14z)-(8xi,11r,12s)-11,12-epoxy-8-hydroxyicosa-5,9,14-trienoate [extracellular space]
   Genes: Slc27a1

103. glucuronidated compound transport (ESTRIOLGLCte)
   atp c10h12n5o13p3 [cytosol] + h2o [cytosol] + 16-glucuronide-estriol [cytosol] => H+ [cytosol] + phosphate [cytosol] + adp c10h12n5o10p2 [cytosol] + 16-glucuronide-estriol [extracellular space]
   Genes: Abcc1 or Abcc10

104. ABC transporter (ESTRONEGLCt)
   atp c10h12n5o13p3 [cytosol] + h2o [cytosol] + estrone 3-glucosiduronic acid [cytosol] => H+ [cytosol] + phosphate [cytosol] + adp c10h12n5o10p2 [cytosol] + estrone 3-glucosiduronic acid [extracellular space]
   Genes: Abcc3

105. estrone-3-sulfate transport via sodium cotransport (ESTRONESt2)
   2 sodium [extracellular space] + estrone 3-sulfate [extracellular space] => 2 sodium [cytosol] + estrone 3-sulfate [cytosol]
   Genes: Slc10a1

106. estrone 3-sulfate transport via bicarbonate countertransport (ESTRONESt)
   bicarbonate [cytosol] + estrone 3-sulfate [extracellular space] <=> bicarbonate [extracellular space] + estrone 3-sulfate [cytosol]
   Genes: LOC100771487 or Slco1b3 or LOC100771780 or Slco4c1 or Slco2b1 or Slco1c1 or Slco3a1 or Slco4a1

107. Cholic acid 3-sulfate transport via bicarbonate countertransport (CA3St)
   bicarbonate [cytosol] + cholic acid 3-sulfate [extracellular space] <=> bicarbonate [extracellular space] + cholic acid 3-sulfate [cytosol]
   Genes: Slco1b3

108. Cholic acid 3-sulfate ABC bile acid transporter (CA3Sabc)
   atp c10h12n5o13p3 [cytosol] + h2o [cytosol] + cholic acid 3-sulfate [cytosol] => H+ [cytosol] + phosphate [cytosol] + adp c10h12n5o10p2 [cytosol] + cholic acid 3-sulfate [extracellular space]
   Genes: Abcc3 or Abcc4 or Abcc2 or Abcg2

109. Deoxycholic acid 3-sulfate transport via bicarbonate countertransport (DCA3St)
   bicarbonate [cytosol] + deoxycholic acid 3-sulfate [extracellular space] <=> bicarbonate [extracellular space] + deoxycholic acid 3-sulfate [cytosol]
   Genes: Slco1b3

110. Deoxycholic acid 3-sulfate ABC bile acid transporter (DCA3Sabc)
   atp c10h12n5o13p3 [cytosol] + h2o [cytosol] + deoxycholic acid 3-sulfate [cytosol] => H+ [cytosol] + phosphate [cytosol] + adp c10h12n5o10p2 [cytosol] + deoxycholic acid 3-sulfate [extracellular space]
   Genes: Abcc3 or Abcc4 or Abcc2 or Abcg2

111. estradiol glucuronide transport via bicarbonate countertransport (ESTRADIOLGLCt)
   bicarbonate [cytosol] + 17beta-estradiol 3-glucosiduronic acid [extracellular space] <=> bicarbonate [extracellular space] + 17beta-estradiol 3-glucosiduronic acid [cytosol]
   Genes: Slco1b3 or Slco4a1 or Slco1c1

112. 17-beta-D-glucuronide transport (ATP-dependent) (ESTRADIOLGLCt2)
   atp c10h12n5o13p3 [cytosol] + h2o [cytosol] + 17beta-estradiol 3-glucosiduronic acid [cytosol] => H+ [cytosol] + phosphate [cytosol] + adp c10h12n5o10p2 [cytosol] + 17beta-estradiol 3-glucosiduronic acid [extracellular space]
   Genes: Abcc4 or Abcc1 or Abcc2 or Abcc3

113. Glycocholic acid 3-sulfate transport via bicarbonate countertransport (GCA3St)
   bicarbonate [cytosol] + glycocholic acid 3-sulfate [extracellular space] <=> bicarbonate [extracellular space] + glycocholic acid 3-sulfate [cytosol]
   Genes: Slco1b3

114. Glycocholic acid 3-sulfate ABC bile acid transporter (GCA3Sabc)
   atp c10h12n5o13p3 [cytosol] + h2o [cytosol] + glycocholic acid 3-sulfate [cytosol] => H+ [cytosol] + phosphate [cytosol] + adp c10h12n5o10p2 [cytosol] + glycocholic acid 3-sulfate [extracellular space]
   Genes: Abcc3 or Abcc4 or Abcc2 or Abcg2

115. Glycochenodeoxycholic acid 3-sulfate via bicarbonate countertransport (GCDCA3St)
   bicarbonate [cytosol] + glycochenodeoxycholic acid 3-sulfate [extracellular space] <=> bicarbonate [extracellular space] + glycochenodeoxycholic acid 3-sulfate [cytosol]
   Genes: Slco1b3

116. Glycochenodeoxycholic acid 3-sulfate ABC bile acid transporter (GCDCA3Sabc)
   atp c10h12n5o13p3 [cytosol] + h2o [cytosol] + glycochenodeoxycholic acid 3-sulfate [cytosol] => H+ [cytosol] + phosphate [cytosol] + adp c10h12n5o10p2 [cytosol] + glycochenodeoxycholic acid 3-sulfate [extracellular space]
   Genes: Abcc3 or Abcc4 or Abcc2 or Abcg2

117. Glycodeoxycholic acid 3-sulfate via bicarbonate countertransport (GDCA3St)
   bicarbonate [cytosol] + glycodeoxycholic acid 3-sulfate [extracellular space] <=> bicarbonate [extracellular space] + glycodeoxycholic acid 3-sulfate [cytosol]
   Genes: Slco1b3

118. Glycodeoxycholic acid 3-sulfate ABC bile acid transporter (GDCA3Sabc)
   atp c10h12n5o13p3 [cytosol] + h2o [cytosol] + glycodeoxycholic acid 3-sulfate [cytosol] => H+ [cytosol] + phosphate [cytosol] + adp c10h12n5o10p2 [cytosol] + glycodeoxycholic acid 3-sulfate [extracellular space]
   Genes: Abcc3 or Abcc4 or Abcc2 or Abcg2

119. Glycoursodeoxycholic acid 3-sulfate via bicarbonate countertransport (GUDCA3St)
   bicarbonate [cytosol] + glycoursodeoxycholic acid 3-sulfate [extracellular space] <=> bicarbonate [extracellular space] + glycoursodeoxycholic acid 3-sulfate [cytosol]
   Genes: Slco1b3

120. Glycoursodeoxycholic acid 3-sulfate ABC bile acid transporter (GUDCA3Sabc)
   atp c10h12n5o13p3 [cytosol] + h2o [cytosol] + glycoursodeoxycholic acid 3-sulfate [cytosol] => H+ [cytosol] + phosphate [cytosol] + adp c10h12n5o10p2 [cytosol] + glycoursodeoxycholic acid 3-sulfate [extracellular space]
   Genes: Abcc3 or Abcc4 or Abcc2 or Abcg2

121. bicarbonate transport (Na/HCO3 cotransport) (HCO3_NAt)
   bicarbonate [extracellular space] + sodium [extracellular space] <=> bicarbonate [cytosol] + sodium [cytosol]
   Genes: Slc4a7 or Slc4a10

122. Transport by OATP1B Carriers into Extracellular Space (C05770te4)
   bicarbonate [cytosol] + coproporphyrin iii [extracellular space] => bicarbonate [extracellular space] + coproporphyrin iii [cytosol]
   Genes: Slco1b3 or Slco1b3 or Slco2b1

123. Transport by Atb Binding Cassette Transporter ABCc2 into Extracellular Space (C05770te)
   atp c10h12n5o13p3 [cytosol] + h2o [cytosol] + coproporphyrin iii [cytosol] => H+ [cytosol] + phosphate [cytosol] + adp c10h12n5o10p2 [cytosol] + coproporphyrin iii [extracellular space]
   Genes: Abcc2 or Abcb6

124. Lithocholic acid 3-sulfate transport via bicarbonate countertransport (LCA3St)
   bicarbonate [cytosol] + lithocholic acid 3-sulfate [extracellular space] <=> bicarbonate [extracellular space] + lithocholic acid 3-sulfate [cytosol]
   Genes: Slco1b3

125. prostaglandin transport via bicarbonate countertransport (PROSTGE1t)
   bicarbonate [cytosol] + prostaglandin e1 [extracellular space] <=> bicarbonate [extracellular space] + prostaglandin e1 [cytosol]
   Genes: Slco3a1 or Slco2a1

126. prostaglandin transport via bicarbonate countertransport (PROSTGE2t)
   bicarbonate [cytosol] + prostaglandin e2 [extracellular space] <=> bicarbonate [extracellular space] + prostaglandin e2 [cytosol]
   Genes: LOC100771487 or LOC100771780 or Slco1b3 or Slco4a1 or Slco2b1 or Slco3a1 or Slco2a1

127. Taurocholic acid 3-sulfate transport via bicarbonate countertransport (TCA3St)
   bicarbonate [cytosol] + taurocholic acid 3-sulfate [extracellular space] <=> bicarbonate [extracellular space] + taurocholic acid 3-sulfate [cytosol]
   Genes: Slco1b3

128. Taurochenodeoxycholic acid 3-sulfate transport via bicarbonate countertransport (TCDCA3St)
   bicarbonate [cytosol] + taurochenodeoxycholic acid 3-sulfate [extracellular space] <=> bicarbonate [extracellular space] + taurochenodeoxycholic acid 3-sulfate [cytosol]
   Genes: Slco1b3

129. taurocholate transport via bicarbonate countertransport (TCHOLAt)
   bicarbonate [cytosol] + taurocholic acid c26h45no7s [extracellular space] <=> bicarbonate [extracellular space] + taurocholic acid c26h45no7s [cytosol]
   Genes: LOC100771487 or LOC100771780 or Slco1b3 or Slco2b1 or Slco4a1

130. Taurodeoxycholic acid 3-sulfate transport via bicarbonate countertransport (TDCA3St)
   bicarbonate [cytosol] + taurodeoxycholic acid 3-sulfate [extracellular space] <=> bicarbonate [extracellular space] + taurodeoxycholic acid 3-sulfate [cytosol]
   Genes: Slco1b3

131. T4 transport via bicarbonate countertransport (THYOXt)
   bicarbonate [cytosol] + l-thyroxine [extracellular space] <=> bicarbonate [extracellular space] + l-thyroxine [cytosol]
   Genes: LOC100771487 or LOC100771780 or Slco1b3 or Slco1c1 or Slco2b1 or Slco4a1

132. T3 transport via bicarbonate countertransport (TRIODTHYt)
   bicarbonate [cytosol] + triiodothyronine [extracellular space] <=> bicarbonate [extracellular space] + triiodothyronine [cytosol]
   Genes: LOC100771487 or LOC100771780 or Slco1b3 or Slco4a1 or Slco4c1 or Slco1c1

133. Tauroursodeoxycholic acid 3-sulfate transport via bicarbonate countertransport (TUDCA3St)
   bicarbonate [cytosol] + tauroursodeoxycholic acid 3-sulfate [extracellular space] <=> bicarbonate [extracellular space] + tauroursodeoxycholic acid 3-sulfate [cytosol]
   Genes: Slco1b3

134. Ursodeoxycholic acid 3-sulfate transport via bicarbonate countertransport (UDCA3St)
   bicarbonate [cytosol] + ursodeoxycholic acid 3-sulfate [extracellular space] <=> bicarbonate [extracellular space] + ursodeoxycholic acid 3-sulfate [cytosol]
   Genes: Slco1b3

135. Resistance-Nodulation-Cell Division (RND) TCDB:2.A.60.1.14 (r2175)
   bicarbonate [cytosol] + glutathionyl-leuc4 [cytosol] + ursodeoxycholate [extracellular space] <=> bicarbonate [extracellular space] + glutathionyl-leuc4 [extracellular space] + ursodeoxycholate [cytosol]
   Genes: LOC100771780

136. Transport of Bile Acid, Ursodeoxycholate, Active Transport (HC02194te)
   atp c10h12n5o13p3 [cytosol] + h2o [cytosol] + ursodeoxycholate [cytosol] => H+ [cytosol] + phosphate [cytosol] + adp c10h12n5o10p2 [cytosol] + ursodeoxycholate [extracellular space]
   Genes: Abcc3 or Abcb11 or Abcc2 or Abcc4